One subsystem of The Consensus Genome-Scale Metabolic Model of Yeast (hongzhonglu/digital_cell_course), a genome-scale metabolic model of Saccharomyces cerevisiae S288C: 11 reactions and 11 genes.

1. alcohol acetyltransferase (hexanol), EC 2.3.1.84
   acetyl-CoA + hexanol <=> CoA + hexyl acetate  (mitochondrion)
   Genes: ATF2 or ATF1 or EAT1
   Note: added for FA ester pathways (PR #190)

2. pyruvate decarboxylase (aldedyde-forming), EC 4.1.1.1
   2-oxobutanoate + H+ => CO2 + propanal  (cytoplasm)
   Genes: PDC6 or PDC1 or PDC5
   Note: added for FA ester pathways (PR #190)

3. aldehyde dehydrogenase (1-propanol, NAD), EC 1.1.1.-, 1.1.1.1, 1.1.1.284
   H+ + NADH + propanal => NAD + propanol  (cytoplasm)
   Genes: ADH5 or SFA1 or ADH1
   Note: added for FA ester pathways (PR #190)

4. alcohol acetyltransferase (propanol), EC 2.3.1.84
   acetyl-CoA + propanol => CoA + propyl acetate  (cytoplasm)
   Genes: ATF2 or ATF1 or EAT1
   Note: added for FA ester pathways (PR #190)

5. aldehyde dehydrogenase (methionol, NAD), EC 1.1.1.-, 1.1.1.1, 1.1.1.284
   H+ + NADH + methional => NAD + methionol  (cytoplasm)
   Genes: ADH5 or SFA1 or ADH1
   Note: added for FA ester pathways (PR #190)

6. alcohol acetyltransferase (methionol), EC 2.3.1.84
   acetyl-CoA + methionol => CoA + methionyl acetate  (cytoplasm)
   Genes: ATF2 or ATF1 or EAT1
   Note: added for FA ester pathways (PR #190)

7. pyruvate decarboxylase (hydroxy-phenyl), EC 4.1.1.1
   3-(4-hydroxyphenyl)pyruvate + H+ => CO2 + (4-hydroxyphenyl)acetaldehyde  (cytoplasm)
   Genes: PDC6 or PDC1 or PDC5
   Note: added for FA ester pathways (PR #190)

8. aldehyde dehydrogenase (tyrosol, NAD), EC 1.1.1.-, 1.1.1.1, 1.1.1.284
   H+ + NADH + (4-hydroxyphenyl)acetaldehyde => NAD + tyrosol  (cytoplasm)
   Genes: ADH5 or SFA1 or ADH1
   Note: added for FA ester pathways (PR #190)

9. alcohol acetyltransferase (tyrosol), EC 2.3.1.84
   acetyl-CoA + tyrosol => CoA + tyrosyl acetate  (cytoplasm)
   Genes: ATF2 or ATF1 or EAT1
   Note: added for FA ester pathways (PR #190)

10. isobutyraldehyde dehydrogenase, c, EC 1.2.1.3
   H2O + isobutyraldehyde + NAD <=> 2 H+ + NADH + isobutyrate  (cytoplasm)
   Genes: ALD4 or ALD6
   Note: Volatile esters and polyphosphate curation (PR #337)

11. 2-methylbutanal dehydrogenase, c, EC 1.2.1.3
   2-methylbutanal + H2O + NAD <=> 2 H+ + NADH + 2-methylbutyrate  (cytoplasm)
   Genes: ALD4 or ALD6
   Note: Volatile esters and polyphosphate curation (PR #337)

Subsystem: Fatty acid ester pathway